KB1 (AGStecher/OMM12-Resource): L-ascorbate degradation II (bacterial, aerobic)
Organism: Enterococcus faecalis
3 reactions and 3 genes.

1. L-ribulose-5-phosphate 3-epimerase, EC 5.1.3.22
   L-ribulose-5-phosphate <-> L-Xylulose 5-phosphate  (cytosol)
   Genes: QQR11867_1
   KEGG R03244; MetaNetX MNXR105224

2. L-ribulose-5-phosphate 4-epimerase, EC 5.1.3.4
   L-ribulose-5-phosphate <-> D-Xylulose5-phosphate  (cytosol)
   Genes: QQR11868_1
   KEGG R05850; MetaNetX MNXR103434

3. 3-dehydro-L-gulonate-6-phosphate carboxy-lyase, EC 4.1.1.85
   H+ + 3-keto-L-gulonate-6-phosphate -> CO2 + L-Xylulose 5-phosphate  (cytosol)
   Genes: QQR11866_1
   KEGG R07125; MetaNetX MNXR100935